De Novo Triacylglycerol Biosynthesis TG(i-20:0/17:0/8:0) (SMP0147565, PW149234)

Organism: Mus musculus
Category: Metabolite Pathway / Metabolic
Propagated by homology from PW040927

Summary:
A triglyceride (TG, triacylglycerol, TAG, or triacylglyceride) is an ester derived from glycerol and three fatty acids. Triglycerides are the main constituents of body fat in humans and other animals, as well as vegetable fat. They are also present in the blood to enable the bidirectional transference of adipose fat and blood glucose from the liver, and are a major component of human skin oils. (Wikipedia) De novo biosynthesis of triglycerides is also known as the phosphatidic acid pathway, and it is mainly associated with the liver and adipose tissue. All membrane-localized enzymes are coloured dark green in the image. First, dihydroxyacetone phosphate (or glycerone phosphate) from glycolysis is used by the cytosolic enzyme glycerol-3-phosphate dehydrogenase [NAD(+)] to synthesize sn-glycerol 3-phosphate. Second, the mitochondrial outer membrane enzyme glycerol-3-phosphate acyltransferase esterifies an acyl-group to the sn-1 position of sn-glycerol 3-phosphate to form 1-acyl-sn-glycerol 3-phosphate (lysophosphatidic acid or LPA). The next three steps are localized to the endoplasmic reticulum membrane. The enzyme 1-acyl-sn-glycerol-3-phosphate acyltransferase converts LPA into phosphatidic acid (1,2-diacyl-sn-glycerol 3-phosphate) by esterifying an acyl-group to the sn-2 position of the glycerol backbone. Next, magnesium-dependent phosphatidate phosphatase catalyzes the conversion of phosphatidic acid into diacylglycerol. Last, the enzyme diacylglycerol O-acyltransferase synthesizes triacylglycerol from diacylglycerol and a fatty acyl-CoA.

Proteins:
Glycerol-3-phosphate dehydrogenase [NAD(+)], cytoplasmic (Gpd1, P13707)

Metabolites:
Coenzyme A; DG(i-20:0/17:0/0:0); Dihydroxyacetone phosphate; Glycerol 3-phosphate; Heptadecanoyl-CoA; Hydrogen Ion; Isoeicosanoyl-CoA; LysoPA(i-20:0/0:0); NAD; NADH; Octanoyl-CoA; PA(i-20:0/17:0); Phosphate; TG(i-20:0/17:0/8:0); Water

Reactions among these elements:
1. Dihydroxyacetone phosphate + NADH => Glycerol 3-phosphate + NAD; enzyme: Glycerol-3-phosphate dehydrogenase [NAD(+)], cytoplasmic (Gpd1)
2. Isoeicosanoyl-CoA + Glycerol 3-phosphate => Coenzyme A + LysoPA(i-20:0/0:0); enzyme: Glycerol-3-phosphate acyltransferase (Gpam)
3. LysoPA(i-20:0/0:0) + Heptadecanoyl-CoA => Coenzyme A + PA(i-20:0/17:0); enzyme: 1-Acyl-sn-glycerol-3-phosphate acyltransferase (Agpat2)
4. PA(i-20:0/17:0) + Water => DG(i-20:0/17:0/0:0) + Phosphate; enzyme: Phosphatidate phosphatase (Lpin1)
5. DG(i-20:0/17:0/0:0) + Octanoyl-CoA => TG(i-20:0/17:0/8:0) + Coenzyme A; enzyme: Diacylglycerol O-acyltransferase

References:
PMID 3027100, PMID 3755721, PMID 3015943, PMID 1721057, PMID 16682971, PMID 16141072, PMID 9299423, PMID 14656967, PMID 15367102, PMID 11792863, PMID 11138012, PMID 9789033